One subsystem of SRR9220362.asm1 (Gibbons-Lab/2021_microbiome_course_data), a genome-scale metabolic model of an organism or community that the file does not name: 4 reactions and 1 gene.
The model file names no subsystems; reactions are grouped by the subsystem or pathway that their identifiers have in BiGG, VMH, KEGG or MetaCyc, so a group may be only a fragment of its pathway.

1. Hydroxymethylglutaryl CoA reductase, EC 1.1.1.34
   CoA + R Mevalonate + 2 NADP+ <-> 2 H+ + Hydroxymethylglutaryl CoA + 2 NADPH  (cytosol)

2. Mevalonate kinase  atp, EC 2.7.1.36
   ATP + R Mevalonate -> R 5 Phosphomevalonate + ADP + H+  (cytosol)
   Genes: k141_18_44

3. Phosphomevalonate kinase, EC 2.7.4.2
   R 5 Phosphomevalonate + ATP -> R 5 Diphosphomevalonate + ADP  (cytosol)

4. Diphosphomevalonate decarboxylase, EC 4.1.1.33
   R 5 Diphosphomevalonate + ATP -> ADP + CO2 + Isopentenyl diphosphate + Phosphate  (cytosol)

Subsystem: Sterol Biosynthesis